Nucleotide interconversion in Enterococcus faecalis UAA1014
Subsystem of AGORA2 Enterococcus faecalis UAA1014, a genome-scale metabolic model of Enterococcus faecalis UAA1014, version 2.01. It holds 62 reactions and 33 genes.

1. 2,3-Cyclic UMP 3-nucleotidohydrolase, EC 3.1.4.16
   2,3-cyclic UMP(1-) + H2O → 3-UMP(2-) + H+  (cytosol)
   Genes: U9O_RS15580

2. 2,3-Cyclic CMP 3-nucleotidohydrolase, EC 3.1.4.16
   2,3-Cyclic CMP + H2O → 3-cmp + H+  (cytosol)
   Genes: U9O_RS15580

3. 2,3-Cyclic AMP 3-nucleotidohydrolase, EC 3.1.4.16
   2,3-Cyclic AMP + H2O → 3-AMP(2-) + H+  (cytosol)
   Genes: U9O_RS15580

4. 2,3-Cyclic GMP 3-nucleotidohydrolase, EC 3.1.4.16
   2,3-Cyclic GMP + H2O → 3-GMP + H+  (cytosol)
   Genes: U9O_RS15580

5. Adenylate Kinase, EC 2.7.4.3
   AMP + ATP ⇌ 2 ADP  (cytosol)
   Genes: 1158546.3.316_17.peg

6. adenylate kinase (Inorganic triphosphate), EC 2.7.4.3
   AMP + triphosphate(5-) ⇌ ADP + Diphosphate  (cytosol)
   Genes: U9O_RS04755

7. Adentylate Kinase (GTP), EC 2.7.4.10, 2.7.4.4
   AMP + GTP ⇌ ADP + GDP  (cytosol)
   Genes: 1158546.3.316_17.peg

8. Adenylate Cyclase, EC 4.6.1.1
   ATP → 3,5-cyclic AMP(1-) + Diphosphate  (cytosol)
   Genes: U9O_RS14730 or U9O_RS14730

9. ADPribose Diphosphatase, EC 3.6.1.13
   ADPribose + H2O → AMP + 2 H+ + alpha-D-Ribose 5-phosphate  (cytosol)
   Genes: U9O_RS14860

10. 3, 5-Bisphosphate Nucleotidase, EC 3.1.3.7, 3.1.3.97
   H2O + adenosine 3,5-bismonophosphate(4-) → AMP + phosphate  (cytosol)

11. ATPcytidine 5-Phosphotransferase, EC 2.7.1.213, 2.7.1.48
   ATP + Cytidine → ADP + CMP + H+  (cytosol)
   Genes: U9O_RS07140

12. cytidine kinase (GTP), EC 2.7.1.213, 2.7.1.48
   Cytidine + GTP → CMP + GDP + H+  (cytosol)
   Genes: U9O_RS07140

13. Cytidylate Kinase (CMP), EC 2.7.4.14, 2.7.4.25
   ATP + CMP ⇌ ADP + CDP  (cytosol)
   Genes: U9O_RS10705

14. adenylate kinase (CTP)
   AMP + CTP ⇌ ADP + CDP  (cytosol)
   Genes: 1158546.3.316_17.peg

15. Nucleoside-Diphosphate Kinase (ATP:CDP), EC 2.7.4.6
   ATP + CDP ⇌ ADP + CTP  (cytosol)
   Genes: U9O_RS08185

16. ribonucleoside-triphosphate reductase (CTP), EC 1.17.4.2
   CTP + Reduced thioredoxin → dCTP + H2O + Oxidized thioredoxin  (cytosol)
   Genes: U9O_RS15120

17. adenylate kinase (dCTP)
   AMP + dCTP ⇌ ADP + dCDP  (cytosol)
   Genes: 1158546.3.316_17.peg

18. Cytidylate Kinase (dCMP), EC 2.7.4.13, 2.7.4.14, 2.7.4.25
   ATP + dCMP ⇌ ADP + dCDP  (cytosol)
   Genes: U9O_RS10705

19. Nucleoside-Diphosphate Kinase (ATP:dCDP), EC 2.7.4.6
   ATP + dCDP ⇌ ADP + dCTP  (cytosol)
   Genes: U9O_RS08185

20. Ribonucleoside-Diphosphate Reductase (CDP), EC 1.17.4.1
   CDP + Reduced thioredoxin → dCDP + H2O + Oxidized thioredoxin  (cytosol)
   Genes: (U9O_RS10405 or U9O_RS05690) and U9O_RS05685 and U9O_RS05680

21. Deoxyadenosine Deaminase, EC 3.5.4.4
   2-deoxyadenosine + H2O + H+ → Deoxyinosine + Ammonium  (cytosol)
   Genes: U9O_RS04505

22. Deoxyadenosine Kinase, EC 2.7.1.145, 2.7.1.74, 2.7.1.76
   ATP + 2-deoxyadenosine → ADP + dAMP(2-) + H+  (cytosol)
   Genes: U9O_RS06790 and U9O_RS06790

23. ATP:AMP Phosphotransferase Ec:2.7.4.11
   ATP + dAMP(2-) ⇌ ADP + dADP  (cytosol)
   Genes: U9O_RS04755

24. adenylate kinase (dATP)
   AMP + dATP ⇌ ADP + dADP  (cytosol)
   Genes: 1158546.3.316_17.peg

25. guanylate kinase (GMPdATP), EC 2.7.4.8
   dATP + GMP ⇌ dADP + GDP  (cytosol)
   Genes: U9O_RS14375 or U9O_RS16650

26. Nucleoside-Diphosphate Kinase (ATP:dADP), EC 2.7.4.6
   ATP + dADP ⇌ ADP + dATP  (cytosol)
   Genes: U9O_RS08185

27. Deoxyuridine Kinase (ATP:Deoxyuridine), EC 2.7.1.145, 2.7.1.21
   ATP + Deoxyuridine → ADP + dUMP + H+  (cytosol)
   Genes: U9O_RS14185

28. Thymidylate Synthase, EC 2.1.1.45
   dUMP + 5,10-Methylenetetrahydrofolate → 7,8-Dihydrofolate + dTMP  (cytosol)
   Genes: 1158546.3.1521_20.peg

29. DTMP Kinase, EC 2.7.4.12, 2.7.4.13, 2.7.4.9
   ATP + dTMP → ADP + dTDP  (cytosol)
   Genes: U9O_RS15170

30. adenylate kinase (dTTP)
   AMP + dTTP ⇌ ADP + dTDP  (cytosol)
   Genes: 1158546.3.316_17.peg

31. Nucleoside-Diphosphate Kinase (ATP:dTDP), EC 2.7.4.6
   ATP + dTDP ⇌ ADP + dTTP  (cytosol)
   Genes: U9O_RS08185

32. Deoxyuridine Phosphorylase, EC 2.4.2.1, 2.4.2.2, 2.4.2.3, 2.4.2.4
   Deoxyuridine + phosphate ⇌ 2-Deoxy-D-ribose 1-phosphate + uracil  (cytosol)
   Genes: (U9O_RS04570 or U9O_RS04565) or U9O_RS04515

33. Nucleoside-Diphosphate Kinase (ATP:GDP), EC 2.7.4.6
   ATP + GDP ⇌ ADP + GTP  (cytosol)
   Genes: U9O_RS08185

34. Nucleoside-Diphosphate Kinase (ATP:UDP), EC 2.7.4.6
   ATP + UDP ⇌ ADP + UTP  (cytosol)
   Genes: 1158546.3.1007_16.peg

35. CTP Synthase (NH3), EC 6.3.4.2
   ATP + Ammonium + UTP → ADP + CTP + 2 H+ + phosphate  (cytosol)
   Genes: U9O_RS09055

36. UTPcytidine 5-phosphotransferase, EC 2.7.1.48
   Cytidine + UTP → CMP + H+ + UDP  (cytosol)
   Genes: U9O_RS07140

37. ribonucleoside-triphosphate reductase (UTP), EC 1.17.4.2
   Reduced thioredoxin + UTP → dUTP + H2O + Oxidized thioredoxin  (cytosol)
   Genes: U9O_RS15120

38. adenylate kinase (dUTP)
   AMP + dUTP ⇌ ADP + dUDP  (cytosol)
   Genes: 1158546.3.316_17.peg

39. Nucleoside-Diphosphate Kinase (ATP:dUDP), EC 2.7.4.6
   ATP + dUDP ⇌ ADP + dUTP  (cytosol)
   Genes: U9O_RS08185

40. Uridine triphosphate:AMP phosphotransferase, EC 2.7.4.10
   AMP + UTP ⇌ ADP + UDP  (cytosol)
   Genes: 1158546.3.316_17.peg

41. Purine-Nucleoside Phosphorylase (Adenosine), EC 2.4.2.1
   Adenosine + phosphate ⇌ Adenine + alpha-D-Ribose 1-phosphate  (cytosol)
   Genes: U9O_RS04565 or U9O_RS04570

42. adenine deaminase, EC 3.5.4.2
   Adenine + H2O + H+ → Hypoxanthine + Ammonium  (cytosol)
   Genes: U9O_RS09420

43. hypoxanthine dehydrogenase, EC 1.17.1.4
   H2O + Hypoxanthine + NAD+ → H+ + NADH + Xanthine  (cytosol)
   Genes: U9O_RS14255 or U9O_RS14255

44. Purine-Nucleoside Phosphorylase (Xanthosine), EC 2.4.2.-, 2.4.2.1
   phosphate + xanthosine ⇌ alpha-D-Ribose 1-phosphate + Xanthine  (cytosol)
   Genes: U9O_RS04570 or U9O_RS04565

45. Ribonucleoside-Diphosphate Reductase (ADP), EC 1.17.4.1
   ADP + Reduced thioredoxin → dADP + H2O + Oxidized thioredoxin  (cytosol)
   Genes: U9O_RS05680 and (U9O_RS10405 or U9O_RS05690) and U9O_RS05685

46. Ribonucleoside-Diphosphate Reductase (GDP), EC 1.17.4.1
   GDP + Reduced thioredoxin → dGDP + H2O + Oxidized thioredoxin  (cytosol)
   Genes: (U9O_RS05690 or U9O_RS10405) and U9O_RS05685 and U9O_RS05680

47. adenylate kinase (dGTP)
   AMP + dGTP ⇌ ADP + dGDP  (cytosol)
   Genes: 1158546.3.316_17.peg

48. Deoxyguanylate Kinase (dGMP:ATP), EC 2.7.4.12, 2.7.4.13, 2.7.4.8
   ATP + dGMP ⇌ ADP + dGDP  (cytosol)
   Genes: U9O_RS16650 or U9O_RS14375

49. Nucleoside-Diphosphate Kinase (ATP:dGDP), EC 2.7.4.6
   ATP + dGDP ⇌ ADP + dGTP  (cytosol)
   Genes: U9O_RS08185

50. Ribonucleoside-Diphosphate Reductase (UDP), EC 1.17.4.1
   Reduced thioredoxin + UDP → dUDP + H2O + Oxidized thioredoxin  (cytosol)
   Genes: U9O_RS05680 and U9O_RS05685 and (U9O_RS10405 or U9O_RS05690)

51. ribonucleoside-triphosphate reductase (ATP), EC 1.17.4.2
   ATP + Reduced thioredoxin → dATP + H2O + Oxidized thioredoxin  (cytosol)
   Genes: U9O_RS15120

52. ribonucleoside-triphosphate reductase (GTP), EC 1.17.4.2
   GTP + Reduced thioredoxin → dGTP + H2O + Oxidized thioredoxin  (cytosol)
   Genes: U9O_RS15120

53. Thymidine Kinase (ATP:Thymidine), EC 2.7.1.145, 2.7.1.21
   ATP + Thymidine → ADP + dTMP + H+  (cytosol)
   Genes: U9O_RS14185

54. uridylate kinase (UMP), EC 2.7.4.22
   ATP + UMP → ADP + UDP  (cytosol)
   Genes: 1158546.3.2065_15.peg

55. ATP:Deoxyguanosine 5-Phosphotransferase, EC 2.7.1.113
   ATP + Deoxyguanosine → ADP + dGMP + H+  (cytosol)
   Genes: U9O_RS06790 and U9O_RS06790

56. Adenylosuccinate Synthase, EC 6.3.4.4
   L-aspartate + GTP + IMP → N6-(1,2-Dicarboxyethyl)-AMP + GDP + 2 H+ + phosphate  (cytosol)
   Genes: 1158546.3.159.peg

57. ITPcytidine 5-phosphotransferase, EC 2.7.4.14
   Cytidine + ITP(3-) → CMP + H+ + IDP(3-)  (cytosol)
   Genes: U9O_RS10705

58. Nucleoside-Diphosphate Kinase (ATP:IDP), EC 2.7.4.6
   ATP + IDP(3-) ⇌ ADP + ITP(3-)  (cytosol)
   Genes: U9O_RS08185

59. Guanylate Kinase (GMP:ATP), EC 2.7.4.8
   ATP + GMP ⇌ ADP + GDP  (cytosol)
   Genes: U9O_RS16650 or U9O_RS14375

60. GMP Reductase, EC 1.7.1.7
   GMP + 2 H+ + NADPH → IMP + NADP+ + Ammonium  (cytosol)
   Genes: 1158546.3.2094.peg

61. IMP Dehydrogenase, EC 1.1.1.205
   H2O + IMP + NAD+ → H+ + NADH + Xanthosine 5-phosphate  (cytosol)
   Genes: 1158546.3.1797_19.peg or 1158546.3.261_19.peg

62. GMP Synthase, EC 6.3.5.2
   ATP + L-glutamine + H2O + Xanthosine 5-phosphate → AMP + L-glutamate + GMP + 2 H+ + Diphosphate  (cytosol)
   Genes: 1158546.3.107_17.peg